A KEGG organism pathway
Organism: Streptococcus suis 98HAH33 (serotype 2) (Prokaryotes > Bacteria > Bacilli > Streptococcus)
Derived from the reference map by orthology, which does not show that the pathway is active here.
Only part of this genome's gene assignments is listed here.

Genes
  SSU98_1360: Peptidyl-prolyl cis-trans isomerase (rotamase) - cyclophilin family [K03767; EC 5.2.1.8]

The pathway described above: Viral life cycle - HIV-1 - Streptococcus suis 98HAH33 (serotype 2)
KEGG pathway ssv03250
Class: Genetic Information Processing > Information processing in viruses
